A KEGG organism pathway
Organism: Streptomyces goshikiensis (Prokaryotes > Bacteria > Actinomycetota > Streptomyces) (part 2 of 2)
Projected from a reference pathway through KEGG orthologs, so not all of it need apply to this organism.

## Reaction sequence 15
(6) 5-Amino-6-(1-D-ribitylamino)uracil + L-3,4-Dihydroxybutan-2-one 4-phosphate => 6,7-Dimethyl-8-(D-ribityl)lumazine. 5-Amino-6-(1-D-ribitylamino)uracil + L-3,4-Dihydroxybutan-2-one 4-phosphate <=> 6,7-Dimethyl-8-(D-ribityl)lumazine + 2 H2O + Orthophosphate (R04457, EC 2.5.1.78). Catalysed by 6,7-dimethyl-8-ribityllumazine synthase: ribH (PET44_05950).
(7) 6,7-Dimethyl-8-(D-ribityl)lumazine => Riboflavin. 2 6,7-Dimethyl-8-(D-ribityl)lumazine <=> Riboflavin + 5-Amino-6-(1-D-ribitylamino)uracil (R00066, EC 2.5.1.9). Catalysed by riboflavin synthase: PET44_05965.
(8) Riboflavin => FMN. ATP + Riboflavin <=> ADP + FMN (R00549, EC 2.7.1.26). Catalysed by riboflavin kinase / FMN adenylyltransferase: PET44_23890.
(9) FMN => FAD. ATP + FMN <=> Diphosphate + FAD (R00161, EC 2.7.7.2). Catalysed by riboflavin kinase / FMN adenylyltransferase: PET44_23890.

## Reaction sequence 16
(1) L-Glutamine => Carbamoyl phosphate. 2 ATP + L-Glutamine + HCO3- + H2O <=> 2 ADP + Orthophosphate + L-Glutamate + Carbamoyl phosphate (R00575, EC 6.3.5.5). Catalysed by carbamoyl-phosphate synthase large subunit: carB (PET44_06335); carbamoyl-phosphate synthase small subunit: carA (PET44_06340).
(2) Carbamoyl phosphate => N-Carbamoyl-L-aspartate. Carbamoyl phosphate + L-Aspartate <=> Orthophosphate + N-Carbamoyl-L-aspartate (R01397, EC 2.1.3.2). Catalysed by aspartate carbamoyltransferase catalytic subunit: PET44_06355.
(3) N-Carbamoyl-L-aspartate => (S)-Dihydroorotate. (S)-Dihydroorotate + H2O <=> N-Carbamoyl-L-aspartate (R01993, EC 3.5.2.3). Catalysed by dihydroorotase: PET44_06350, PET44_35195.
(4) (S)-Dihydroorotate => Orotate. (S)-Dihydroorotate + Quinone <=> Orotate + Hydroquinone (R01868, EC 1.3.5.2). Catalysed by dihydroorotate dehydrogenase: PET44_06330.
(5) Orotate + 5-Phospho-alpha-D-ribose 1-diphosphate => Orotidine 5'-phosphate. Orotidine 5'-phosphate + Diphosphate <=> Orotate + 5-Phospho-alpha-D-ribose 1-diphosphate (R01870, EC 2.4.2.10). Catalysed by orotate phosphoribosyltransferase: pyrE (PET44_17445).
(6) Orotidine 5'-phosphate => UMP. Orotidine 5'-phosphate <=> UMP + CO2 (R00965, EC 4.1.1.23). Catalysed by orotidine-5'-phosphate decarboxylase: pyrF (PET44_06325).

## Reaction sequence 17 (genes listed for only part of it)
(1) L-Tryptophan => L-Formylkynurenine. L-Tryptophan + Oxygen <=> L-Formylkynurenine (R00678, EC 1.13.11.11). Catalysed by tryptophan 2,3-dioxygenase: PET44_17460, PET44_35060.
(2) L-Formylkynurenine => L-Kynurenine. Reaction R01959. No gene is listed for this step.
(3) L-Kynurenine => 3-Hydroxy-L-kynurenine. Reaction R01960. No gene is listed for this step.
(4) 3-Hydroxy-L-kynurenine => 3-Hydroxyanthranilate. 3-Hydroxy-L-kynurenine + H2O <=> 3-Hydroxyanthranilate + L-Alanine (R02668, EC 3.7.1.3). Catalysed by kynureninase: kynU (PET44_17465).
(5) 3-Hydroxyanthranilate => 2-Amino-3-carboxymuconate semialdehyde. Reaction R02665. No gene is listed for this step.
(6) 2-Amino-3-carboxymuconate semialdehyde => Quinolinate. Quinolinate + H2O <=> 2-Amino-3-carboxymuconate semialdehyde (R04293). Non-enzymatic.
(7) Quinolinate => Nicotinate D-ribonucleotide. Reaction R03348 (nadC), as in step 3 of reaction sequence 4.
(8) Nicotinate D-ribonucleotide => Deamino-NAD+. Reaction R03005 (nadD), as in step 4 of reaction sequence 4.
(9) Deamino-NAD+ => NAD+. Reaction R00189 (nadE), as in step 5 of reaction sequence 4. Alternatively: Reaction R00257 (PET44_10100), as in step 5 of reaction sequence 4.

## Reaction sequence 18 (genes listed for only part of it)
(1) Sulfur-carrier protein => Adenylyl-[sulfur-carrier protein]. Reaction R07459. No gene is listed for this step.
(2) Adenylyl-[sulfur-carrier protein] => Thiocarboxy-[sulfur-carrier protein]. Reaction R07461. No gene is listed for this step.
(3) New starting compound: Glycine => Iminoglycine. Glycine + Oxygen <=> Iminoglycine + Hydrogen peroxide (R07463, EC 1.4.3.19). Catalysed by glycine oxidase: thiO (PET44_09415).
(4) 1-Deoxy-D-xylulose 5-phosphate + Iminoglycine + Thiocarboxy-[sulfur-carrier protein] => 2-[(2R,5Z)-2-Carboxy-4-methylthiazol-5(2H)-ylidene]ethyl phosphate. 1-Deoxy-D-xylulose 5-phosphate + Iminoglycine + Thiocarboxy-[sulfur-carrier protein] <=> 2-[(2R,5Z)-2-Carboxy-4-methylthiazol-5(2H)-ylidene]ethyl phosphate + Sulfur-carrier protein + 2 H2O (R10247, EC 2.8.1.10). Catalysed by thiazole synthase: PET44_09425.
(5) 2-[(2R,5Z)-2-Carboxy-4-methylthiazol-5(2H)-ylidene]ethyl phosphate => 2-(2-Carboxy-4-methylthiazol-5-yl)ethyl phosphate. Reaction R09977. No gene is listed for this step.
(6) New starting compound: Aminoimidazole ribotide => 4-Amino-2-methyl-5-(phosphooxymethyl)pyrimidine. Aminoimidazole ribotide + S-Adenosyl-L-methionine <=> 4-Amino-2-methyl-5-(phosphooxymethyl)pyrimidine + 5'-Deoxyadenosine + L-Methionine + Formate + CO (R03472, EC 4.1.99.17). Catalysed by phosphomethylpyrimidine synthase: thiC (PET44_16305).
(7) 4-Amino-2-methyl-5-(phosphooxymethyl)pyrimidine => 4-Amino-5-hydroxymethyl-2-methylpyrimidine diphosphate. ATP + 4-Amino-2-methyl-5-(phosphooxymethyl)pyrimidine <=> ADP + 4-Amino-5-hydroxymethyl-2-methylpyrimidine diphosphate (R04509, EC 2.7.4.7). Catalysed by hydroxymethylpyrimidine/phosphomethylpyrimidine kinase: thiD (PET44_23345).
(8) 4-Amino-5-hydroxymethyl-2-methylpyrimidine diphosphate + 2-(2-Carboxy-4-methylthiazol-5-yl)ethyl phosphate => Thiamin monophosphate. 4-Amino-5-hydroxymethyl-2-methylpyrimidine diphosphate + 2-(2-Carboxy-4-methylthiazol-5-yl)ethyl phosphate <=> Thiamin monophosphate + Diphosphate + CO2 (R10712, EC 2.5.1.3). Catalysed by thiamine-phosphate pyrophosphorylase: thiE (PET44_09400).
(9) Thiamin monophosphate => Thiamin diphosphate. ATP + Thiamin monophosphate <=> ADP + Thiamin diphosphate (R00617, EC 2.7.4.16). Catalysed by thiamine-monophosphate kinase: PET44_23340.

## Reaction sequence 19 (genes listed for only part of it)
(1) GTP => (8S)-3',8-Cyclo-7,8-dihydroguanosine 5'-triphosphate. GTP + S-Adenosyl-L-methionine + Reduced acceptor <=> (8S)-3',8-Cyclo-7,8-dihydroguanosine 5'-triphosphate + 5'-Deoxyadenosine + L-Methionine + Acceptor (R09394, EC 4.1.99.22). Catalysed by GTP 3',8-cyclase: moaA (PET44_08090).
(2) (8S)-3',8-Cyclo-7,8-dihydroguanosine 5'-triphosphate => Precursor Z. (8S)-3',8-Cyclo-7,8-dihydroguanosine 5'-triphosphate + H2O <=> Precursor Z + Diphosphate (R11372, EC 4.6.1.17). Catalysed by cyclic pyranopterin monophosphate synthase: moaC (PET44_13775).
(3) Precursor Z => Molybdopterin. Precursor Z + 2 Thiocarboxy-[sulfur-carrier protein] <=> Molybdopterin + 2 Sulfur-carrier protein (R09395, EC 2.8.1.12). Catalysed by molybdopterin synthase catalytic subunit: PET44_21540.
(4) Molybdopterin => Adenylated molybdopterin. Reaction R09726. No gene is listed for this step.
(5) Adenylated molybdopterin => Molybdoenzyme molybdenum cofactor. Adenylated molybdopterin + Molybdate <=> Molybdoenzyme molybdenum cofactor + AMP + H2O (R09735, EC 2.10.1.1). Catalysed by molybdopterin molybdotransferase: PET44_13780, PET44_16815.

## Reaction sequence 20 (genes listed for only part of it)
(1) Tetrahydrofolate => 5,10-Methylenetetrahydrofolate. 5,10-Methylenetetrahydrofolate + Glycine + H2O <=> Tetrahydrofolate + L-Serine (R00945, EC 2.1.2.1). Catalysed by glycine hydroxymethyltransferase: PET44_20035, PET44_22275, PET44_22825.
(2) 5,10-Methylenetetrahydrofolate <=> 5,10-Methenyltetrahydrofolate. 5,10-Methylenetetrahydrofolate + NADP+ <=> 5,10-Methenyltetrahydrofolate + NADPH (R01220, EC 1.5.1.5). Catalysed by methylenetetrahydrofolate dehydrogenase (NADP+) / methenyltetrahydrofolate cyclohydrolase: PET44_19975, PET44_26230.
(3) 5,10-Methenyltetrahydrofolate <=> 10-Formyltetrahydrofolate. 5,10-Methenyltetrahydrofolate + H2O <=> 10-Formyltetrahydrofolate + H+ (R01655, EC 3.5.4.9). Catalysed by methylenetetrahydrofolate dehydrogenase (NADP+) / methenyltetrahydrofolate cyclohydrolase: PET44_19975, PET44_26230.
(4) 10-Formyltetrahydrofolate => Tetrahydrofolate. Reaction R00943. No gene is listed for this step.

## Further reactions
- Cobalt-sirohydrochlorin => Cobalt-factor III. Cobalt-sirohydrochlorin + S-Adenosyl-L-methionine <=> Cobalt-factor III + S-Adenosyl-L-homocysteine (R05808, EC 2.1.1.151). Catalysed by precorrin-2 C20-methyltransferase / precorrin-3B C17-methyltransferase: PET44_25510.
- Cobalt-precorrin 4 => Cobalt-precorrin 5A. Cobalt-precorrin 4 + S-Adenosyl-L-methionine <=> Cobalt-precorrin 5A + S-Adenosyl-L-homocysteine (R05810, EC 2.1.1.271). Catalysed by precorrin-4/cobalt-precorrin-4 C11-methyltransferase: cobM.
- Cobalt-precorrin 6 => Cobalt-dihydro-precorrin 6. Cobalt-precorrin 6 + NADH + H+ <=> Cobalt-dihydro-precorrin 6 + NAD+ (R05812, EC 1.3.1.106). Catalysed by precorrin-6A/cobalt-precorrin-6A reductase: PET44_25515.
- Cobalt-dihydro-precorrin 6 => Cobalt-precorrin 7. Cobalt-dihydro-precorrin 6 + S-Adenosyl-L-methionine <=> Cobalt-precorrin 7 + S-Adenosyl-L-homocysteine + CO2 (R07774, EC 2.1.1.196). Catalysed by precorrin-6B C5,15-methyltransferase / cobalt-precorrin-6B C5,C15-methyltransferase: cbiE.
- Cobalt-precorrin 7 => Cobalt-precorrin 8. Cobalt-precorrin 7 + S-Adenosyl-L-methionine <=> Cobalt-precorrin 8 + S-Adenosyl-L-homocysteine (R07775, EC 2.1.1.289). Catalysed by precorrin-6B C5,15-methyltransferase / cobalt-precorrin-6B C5,C15-methyltransferase: cbiE.
- Cobalt-precorrin 8 <=> Cobyrinate (R05814, EC 5.4.99.60). Catalysed by precorrin-8X/cobalt-precorrin-8 methylmutase: PET44_25505.
- Cobyrinate => Cob(II)yrinate a,c diamide. Cobyrinate + 2 L-Glutamine + 2 ATP + 2 H2O <=> Cob(II)yrinate a,c diamide + 2 L-Glutamate + 2 ADP + 2 Orthophosphate (R05815, EC 6.3.5.11). Catalysed by cobyrinic acid a,c-diamide synthase: PET44_08265.
- Malonyl-[acp] methyl ester => 3-Ketoglutaryl-[acp] methyl ester. Malonyl-[acp] methyl ester + Malonyl-[acyl-carrier protein] <=> 3-Ketoglutaryl-[acp] methyl ester + CO2 + Acyl-carrier protein (R10115, EC 2.3.1.179). Catalysed by 3-oxoacyl-[acyl-carrier-protein] synthase II: fabF (PET44_10765), PET44_31915, PET44_35155.
- 3-Ketoglutaryl-[acp] methyl ester => 3-Hydroxyglutaryl-[acp] methyl ester. 3-Ketoglutaryl-[acp] methyl ester + NADPH + H+ <=> 3-Hydroxyglutaryl-[acp] methyl ester + NADP+ (R10116, EC 1.1.1.100). Catalysed by 3-oxoacyl-[acyl-carrier protein] reductase: fabG (PET44_08055), PET44_08165, PET44_08905, PET44_24075, fabG (PET44_26835), PET44_28395, PET44_32800.
- Glutaryl-[acp] methyl ester => 3-Ketopimeloyl-[acp] methyl ester. Glutaryl-[acp] methyl ester + Malonyl-[acyl-carrier protein] <=> 3-Ketopimeloyl-[acp] methyl ester + CO2 + Acyl-carrier protein (R10119, EC 2.3.1.179). Catalysed by 3-oxoacyl-[acyl-carrier-protein] synthase II: fabF, PET44_31915, PET44_35155.
- 3-Ketopimeloyl-[acp] methyl ester => 3-Hydroxypimeloyl-[acp] methyl ester. 3-Ketopimeloyl-[acp] methyl ester + NADPH + H+ <=> 3-Hydroxypimeloyl-[acp] methyl ester + NADP+ (R10120, EC 1.1.1.100). Catalysed by 3-oxoacyl-[acyl-carrier protein] reductase: fabG, PET44_08165, PET44_08905, PET44_24075, PET44_28395, PET44_32800.
- Demethylmenaquinol => Menaquinol. Demethylmenaquinol + S-Adenosyl-L-methionine <=> Menaquinol + S-Adenosyl-L-homocysteine (R09736, EC 2.1.1.163). Catalysed by demethylmenaquinone methyltransferase / 2-methoxy-6-polyprenyl-1,4-benzoquinol methylase: PET44_18940.
- Chorismate <=> 4-Hydroxybenzoate. 4-Hydroxybenzoate + Pyruvate <=> Chorismate (R01302, EC 4.1.3.40). Catalysed by chorismate lyase / 3-hydroxybenzoate synthase: PET44_35085.
- 4-Hydroxybenzoate + all-trans-Polyprenyl diphosphate => 4-Hydroxy-3-polyprenylbenzoate. all-trans-Polyprenyl diphosphate + 4-Hydroxybenzoate <=> 4-Hydroxy-3-polyprenylbenzoate + Diphosphate (R05000, EC 2.5.1.39). Catalysed by 4-hydroxybenzoate polyprenyltransferase: PET44_18810.
- 4-Hydroxy-3-polyprenylbenzoate => 2-Polyprenylphenol. 2-Polyprenylphenol + CO2 <=> 4-Hydroxy-3-polyprenylbenzoate (R04985, EC 4.1.1.98). Catalysed by 4-hydroxy-3-polyprenylbenzoate decarboxylase: PET44_18800; flavin prenyltransferase: PET44_18825.
- 2-Methoxy-6-all-trans-polyprenyl-1,4-benzoquinol => 5-Methoxy-2-methyl-3-(all-trans-polyprenyl)benzene-1,4-diol. S-Adenosyl-L-methionine + 2-Methoxy-6-all-trans-polyprenyl-1,4-benzoquinol <=> S-Adenosyl-L-homocysteine + 5-Methoxy-2-methyl-3-(all-trans-polyprenyl)benzene-1,4-diol (R09737, EC 2.1.1.201). Catalysed by demethylmenaquinone methyltransferase / 2-methoxy-6-polyprenyl-1,4-benzoquinol methylase: PET44_18940.
- D-Fructose 6-phosphate => D-Mannose 6-phosphate. D-Mannose 6-phosphate <=> D-Fructose 6-phosphate (R00772, EC 5.3.1.8). Catalysed by mannose-6-phosphate isomerase: manA (PET44_13065).
- D-Mannose 1-phosphate => GDP-mannose. GTP + D-Mannose 1-phosphate <=> Diphosphate + GDP-mannose (R00885, EC 2.7.7.13). Catalysed by mannose-1-phosphate guanylyltransferase: PET44_13175.
- 7,8-Dihydroneopterin => 6-(Hydroxymethyl)-7,8-dihydropterin. 7,8-Dihydroneopterin <=> Glycolaldehyde + 6-(Hydroxymethyl)-7,8-dihydropterin (R03504, EC 4.1.2.25). Catalysed by 7,8-dihydroneopterin aldolase/epimerase/oxygenase: folB (PET44_18180).
- 6-(Hydroxymethyl)-7,8-dihydropterin => Dihydropteroate. 6-(Hydroxymethyl)-7,8-dihydropterin + 4-Aminobenzoate <=> Dihydropteroate + H2O (R03066, EC 2.5.1.15). Catalysed by dihydropteroate synthase: folP (PET44_18190), folP (PET44_21205).
- 6-Hydroxymethyl-7,8-dihydropterin diphosphate => Dihydropteroate. 6-Hydroxymethyl-7,8-dihydropterin diphosphate + 4-Aminobenzoate <=> Diphosphate + Dihydropteroate (R03067, EC 2.5.1.15). Catalysed by dihydropteroate synthase: folP.
- Dihydropteroate => Dihydrofolate. ATP + Dihydropteroate + L-Glutamate <=> ADP + Orthophosphate + Dihydrofolate (R02237, EC 6.3.2.12, 6.3.2.17). Catalysed by dihydrofolate synthase / folylpolyglutamate synthase: PET44_11465.
- D-Glucose 1-phosphate => UDP-glucose. UTP + D-Glucose 1-phosphate <=> Diphosphate + UDP-glucose (R00289, EC 2.7.7.9). Catalysed by UTP--glucose-1-phosphate uridylyltransferase: galU (PET44_13785).
- UDP-glucose => UDP-glucuronate. UDP-glucose + H2O + 2 NAD+ <=> UDP-glucuronate + 2 NADH + 2 H+ (R00286, EC 1.1.1.22). Catalysed by UDPglucose 6-dehydrogenase: PET44_13185.
- L-Gulonate => L-Gulono-1,4-lactone. L-Gulono-1,4-lactone + H2O <=> L-Gulonate (R02933, EC 3.1.1.17). Catalysed by gluconolactonase: PET44_02075.
- 2-Oxo-3-hydroxy-4-phosphobutanoate <=> O-Phospho-4-hydroxy-L-threonine. O-Phospho-4-hydroxy-L-threonine + 2-Oxoglutarate <=> 2-Oxo-3-hydroxy-4-phosphobutanoate + L-Glutamate (R05085, EC 2.6.1.52). Catalysed by phosphoserine aminotransferase: serC (PET44_14705).
- Pyridoxine phosphate => Pyridoxal phosphate. Pyridoxine phosphate + Oxygen <=> Hydrogen peroxide + Pyridoxal phosphate (R00278, EC 1.4.3.5). Catalysed by pyridoxamine 5'-phosphate oxidase: PET44_14395, pdxH (PET44_14645).
- (2S)-Lactyl-2-diphospho-5'-guanosine + 7,8-Didemethyl-8-hydroxy-5-deazariboflavin => Coenzyme F420-0. 7,8-Didemethyl-8-hydroxy-5-deazariboflavin + (2S)-Lactyl-2-diphospho-5'-guanosine <=> Coenzyme F420-0 + GMP (R09398, EC 2.7.8.28). Catalysed by LPPG:FO 2-phospho-L-lactate transferase: cofD (PET44_13115).
- (2R)-O-Phospho-3-sulfolactate => (2R)-3-Sulfolactate. (2R)-O-Phospho-3-sulfolactate + H2O <=> (2R)-3-Sulfolactate + Orthophosphate (R05789, EC 3.1.3.71). Catalysed by 2-phosphosulfolactate phosphatase: PET44_02070.
- 3-Aminopropanal => beta-Alanine. 3-Aminopropanal + NAD+ + H2O <=> beta-Alanine + NADH + H+ (R00904, EC 1.2.1.3). Catalysed by aldehyde dehydrogenase (NAD+): PET44_07460, PET44_10385, PET44_18110, PET44_20305, PET44_26585.
- 8-Amino-7-(carboxyamino)nonanoate => Dethiobiotin. 8-Amino-7-(carboxyamino)nonanoate + ATP <=> Dethiobiotin + ADP + Orthophosphate (R12934, EC 6.3.3.3). Catalysed by dethiobiotin synthetase: bioD.
- D-Ribose 5-phosphate + D-Glyceraldehyde 3-phosphate + L-Glutamine => Pyridoxal phosphate. D-Ribose 5-phosphate + D-Glyceraldehyde 3-phosphate + L-Glutamine <=> Pyridoxal phosphate + L-Glutamate + 3 H2O + Orthophosphate (R10089, EC 4.3.3.6). Catalysed by pyridoxal 5'-phosphate synthase pdxS subunit: pdxS (PET44_06545); pyridoxal 5'-phosphate synthase pdxT subunit: pdxT (PET44_06540).
- 7,8-Dihydroneopterin 3'-triphosphate => 7,8-Dihydroneopterin. 7,8-Dihydroneopterin 3'-triphosphate + 3 H2O <=> 7,8-Dihydroneopterin + 3 Orthophosphate (R04620, EC 3.1.3.1). Catalysed by alkaline phosphatase D: PET44_09200, PET44_27035.
- Chorismate => 4-Amino-4-deoxychorismate. Chorismate + L-Glutamine <=> 4-Amino-4-deoxychorismate + L-Glutamate (R01716, EC 2.6.1.85). Catalysed by para-aminobenzoate synthetase component II: PET44_16650; para-aminobenzoate synthetase component I: PET44_06670; para-aminobenzoate synthetase: pabB (PET44_17195), pabB (PET44_33900).
- Phylloquinone => Phylloquinol. Phylloquinone + NADH + H+ <=> Phylloquinol + NAD+ (R03816, EC 1.6.5.2). Catalysed by NAD(P)H dehydrogenase (quinone): PET44_19120.
- Heme => Heme O. Heme + H2O + trans,trans-Farnesyl diphosphate <=> Heme O + Diphosphate (R07411, EC 2.5.1.141). Catalysed by heme o synthase: PET44_08480.
- Heme O => Heme A. Heme O + H2O + 2 Acceptor <=> Heme A + 2 Reduced acceptor (R07412, EC 1.17.99.9). Catalysed by heme a synthase: PET44_08465.
- GTP => 7,8-Dihydroneopterin 3'-triphosphate. GTP + H2O <=> 7,8-Dihydroneopterin 3'-triphosphate + Formate (R00424, EC 3.5.4.16). Catalysed by GTP cyclohydrolase IA: folE (PET44_18165).
- 4-Methyl-5-(2-phosphooxyethyl)thiazole + 4-Amino-5-hydroxymethyl-2-methylpyrimidine diphosphate => Thiamin monophosphate. 4-Amino-5-hydroxymethyl-2-methylpyrimidine diphosphate + 4-Methyl-5-(2-phosphooxyethyl)thiazole <=> Diphosphate + Thiamin monophosphate (R03223, EC 2.5.1.3). Catalysed by thiamine-phosphate pyrophosphorylase: thiE.
- Menaquinone => Menaquinol. Menaquinone + H+ + NADH <=> Menaquinol + NAD+ (R02964, EC 1.6.5.2). Catalysed by NAD(P)H dehydrogenase (quinone): PET44_19120.
- NAD+ => NADP+. ATP + NAD+ <=> ADP + NADP+ (R00104, EC 2.7.1.23). Catalysed by NAD+ kinase: PET44_07865.
- Tetrahydrofolate <=> THF-L-glutamate. ATP + Tetrahydrofolate + L-Glutamate <=> ADP + Orthophosphate + THF-L-glutamate (R00942, EC 6.3.2.17). Catalysed by dihydrofolate synthase / folylpolyglutamate synthase: PET44_11465.
- 4-Amino-5-hydroxymethyl-2-methylpyrimidine => 4-Amino-2-methyl-5-(phosphooxymethyl)pyrimidine. ATP + 4-Amino-5-hydroxymethyl-2-methylpyrimidine <=> ADP + 4-Amino-2-methyl-5-(phosphooxymethyl)pyrimidine (R03471, EC 2.7.1.49). Catalysed by hydroxymethylpyrimidine/phosphomethylpyrimidine kinase: thiD.
- Enzyme N6-(dihydrolipoyl)lysine <=> Enzyme N6-(lipoyl)lysine. Enzyme N6-(dihydrolipoyl)lysine + NAD+ <=> Enzyme N6-(lipoyl)lysine + NADH + H+ (R07618, EC 1.8.1.4). Catalysed by dihydrolipoyl dehydrogenase: lpdA (PET44_02490), lpdA (PET44_09780).
- L-Methionine => S-Adenosyl-L-methionine. Orthophosphate + Diphosphate + S-Adenosyl-L-methionine <=> ATP + L-Methionine + H2O (R00177, EC 2.5.1.6). Catalysed by S-adenosylmethionine synthetase: metK (PET44_06300), PET44_17995, metK (PET44_33755), metK (PET44_35240).
- Nicotinamide => Nicotinate. Nicotinamide + H2O <=> Nicotinate + Ammonia (R01268, EC 3.5.1.19). Catalysed by nicotinamidase/pyrazinamidase: PET44_12530.
- Nicotinate => Nicotinate D-ribonucleotide. Nicotinate D-ribonucleotide + Diphosphate + ADP + Orthophosphate <=> Nicotinate + 5-Phospho-alpha-D-ribose 1-diphosphate + ATP + H2O + H+ (R01724, EC 6.3.4.21). Catalysed by nicotinate phosphoribosyltransferase: PET44_12525.
- Cob(I)alamin => Cobamide coenzyme. ATP + Cob(I)alamin <=> Triphosphate + Cobamide coenzyme (R01492, EC 2.5.1.17). Catalysed by cob(I)alamin adenosyltransferase: PET44_22355; cob(I)alamin adenosyltransferase: cobO.
- 3-(4-Hydroxyphenyl)pyruvate => Homogentisate. 3-(4-Hydroxyphenyl)pyruvate + Oxygen <=> Homogentisate + CO2 (R02521, EC 1.13.11.27). Catalysed by 4-hydroxyphenylpyruvate dioxygenase: hppD (PET44_12575).
- L-Cysteine => [Enzyme]-S-sulfanylcysteine. [Enzyme]-cysteine + L-Cysteine <=> [Enzyme]-S-sulfanylcysteine + L-Alanine (R07460, EC 2.8.1.7). Catalysed by cysteine desulfurase: PET44_09645, PET44_22890.
- THF-polyglutamate <=> THF-polyglutamate. ATP + THF-polyglutamate(n) + L-Glutamate <=> ADP + Orthophosphate + THF-polyglutamate(n+1) (R04241, EC 6.3.2.17). Catalysed by dihydrofolate synthase / folylpolyglutamate synthase: PET44_11465.

## Other genes on the map
- folK (PET44_18175): 2-amino-4-hydroxy-6-hydroxymethyldihydropteridine diphosphokinase [K00950; EC 2.7.6.3]

The pathway described above: Biosynthesis of cofactors - Streptomyces goshikiensis
KEGG pathway sgk01240

## Modules complete in this genome
- Adenine ribonucleotide biosynthesis, IMP => ADP,ATP (M00049)
- Pyrimidine ribonucleotide biosynthesis, UMP => UDP/UTP,CDP/CTP (M00052)
- NAD biosynthesis, aspartate => quinolinate => NAD (M00115)
- Glutathione biosynthesis, glutamate => glutathione (M00118)
- Pantothenate biosynthesis, valine/L-aspartate => pantothenate (M00119)
- Coenzyme A biosynthesis, pantothenate => CoA (M00120)
- Cobalamin biosynthesis, cobyrinate a,c-diamide => cobalamin (M00122)
- Biotin biosynthesis, pimeloyl-ACP/CoA => biotin (M00123)
- Siroheme biosynthesis, glutamyl-tRNA => siroheme (M00846)
- Lipoic acid biosynthesis, plants and bacteria, octanoyl-ACP => dihydrolipoyl-E2/H (M00881)
- Heme biosynthesis, bacteria, glutamyl-tRNA => coproporphyrin III => heme (M00926)
- Pyridoxal phosphate biosynthesis, R5P + glyceraldehyde-3P + glutamine => pyridoxal-P (M00916)
- Menaquinone biosynthesis, futalosine pathway (M00930)
